Lysine metabolism in an organism or community that the file does not name
Subsystem of SRR9275450.asm1 (Gibbons-Lab/2021_microbiome_course_data), a genome-scale metabolic model of an organism or community that the file does not name. It holds 5 reactions and 4 genes.
The model file names no subsystems; reactions are grouped by the subsystem or pathway that their identifiers have in BiGG, VMH, KEGG or MetaCyc, so a group may be only a fragment of its pathway.

1. L-aminoadipate-semialdehyde dehydrogenase (NADH), EC 1.2.1.31
   L 2 Aminoadipate 6 semialdehyde + H2O + NAD+ => L 2 Aminoadipate + 2 H+ + NADH  (cytosol)

2. 2 aminoadipate transaminase, EC 2.6.1.39
   2 Oxoadipate + L-Glutamate <=> L 2 Aminoadipate + 2-Oxoglutarate  (cytosol)
   Genes: k141_11_48 or k141_25_20 or k141_68_150

3. 5-aminopentanoate:2-oxoglutarate aminotransferase, EC 2.6.1.48
   5-Aminopentanoate + 2-Oxoglutarate <=> L-Glutamate + 5-Oxopentanoate  (cytosol)

4. Glutarate-semialdehyde:NAD+ oxidoreductase, EC 1.2.1.20
   H2O + NAD+ + 5-Oxopentanoate <=> Glutarate + 2 H+ + NADH  (cytosol)

5. Glutaryl-CoA synthetase, EC 6.2.1.6
   ATP + CoA + Glutarate => ADP + Glutaryl-CoA mitochondria + Phosphate  (cytosol)
   Genes: k141_11_28

Genes: k141_11_48, k141_25_20, k141_68_150, k141_11_28